AGORA2 Escherichia coli KTE62: Sulfur metabolism
Organism: Escherichia coli KTE62
15 reactions and 22 genes.

1. S-Alkyl-L-cysteine S-oxide alkyl-sulfenate-lyase
   S-Alkyl-L-cysteine S-oxide <=> 2-aminoacrylic acid + Alkyl sulfenate  (cytosol)
   Genes: A1SW_RS04440 or WP_000763935.1

2. Adenosine phosphosulfate reductase (Menaquinol), EC 1.8.4.8
   Menaquinol 8 + Phosphoadenosine phosphosulfate => 2 proton + Menaquinone 8 + adenosine 3,5-bismonophosphate(4-) + Sulfite  (cytosol)
   Genes: 1182669.3.3762_12.peg

3. 3-Phosphoadenylylsulfate:triglucosyl-1-O-alkyl-2-O-acylglycerol 6-sulfotransferase
   alpha-D-Glucosyl-1,6-alpha-D-glucosyl-1,6-alpha-D-glucosyl-1,3-1-O- alkyl-2-O-acylglycerol + Phosphoadenosine phosphosulfate <=> 6-Sulfo-alpha-D-glucosyl-1,6-alpha-D-glucosyl-1,6-alpha-D-glucosyl- 1,3-1-O-alkyl-2-O-acylglycerol + proton + adenosine 3,5-bismonophosphate(4-)  (cytosol)
   Genes: WP_000459865.1

4. sulfite reductase (NADPH2), EC 1.8.1.2
   5 proton + 3 Nicotinamide adenine dinucleotide phosphate - reduced + Sulfite => 3 Water + Hydrogen sulfide + 3 Nicotinamide adenine dinucleotide phosphate  (cytosol)
   Genes: 1182669.3.3763_14.peg or 1182669.3.3764_15.peg

5. Thiosulfate thiol sulfurtransferase
   2 Reduced glutathione + thiosulfate(2-) <=> Oxidized glutathione + Hydrogen sulfide + Sulfite  (cytosol)
   Genes: WP_000144575.1

6. Thiosulfate Sulfurtransferase, EC 2.8.1.1
   hydrogen cyanide + thiosulfate(2-) <=> proton + Sulfite + thiocyanate  (cytosol)
   Genes: A1SW_RS02440

7. thiol-containing-reductant:hydroperoxide oxidoreductase
   2 Aryl thiol + Hydroperoxide <=> Water + alcohol + Oxidized thiol-containing reductant (R-S-S-R)  (cytosol)
   Genes: WP_001068682.1

8. 2-mercaptoethanesulfonate,acetoacetate:NADP+ oxidoreductase
   Acetoacetate + Coenzyme M + Nicotinamide adenine dinucleotide phosphate <=> Carbon dioxide + Nicotinamide adenine dinucleotide phosphate - reduced + 2-(2-Oxopropylthio)ethanesulfonate  (cytosol)
   Genes: WP_000537432.1

9. S-Methyl-3-phospho-1-thio-D-glycerate phosphohydrolase
   Water + S-Methyl-3-phospho-1-thio-D-glycerate <=> proton + S-Methyl-1-thio-D-glycerate + hydrogenphosphate  (cytosol)
   Genes: WP_001031712.1 or A1SW_RS02630

10. Sulfoacetaldehyde acetyltransferase, EC 2.3.3.15
   hydrogenphosphate + Sulfoacetaldehyde => Acetyl phosphate + proton + Sulfite  (cytosol)
   Genes: WP_001285893.1 or A1SW_RS19325

11. Sulfate adenyltransferase, EC 2.7.7.4
   ATP + GTP + Water + sulfate => 5-adenylyl sulfate(2-) + GDP + hydrogenphosphate + Diphosphate  (cytosol)
   Genes: (A1SW_RS06200 or WP_000372397.1) and A1SW_RS06205

12. Taurine dioxygenase, EC 1.14.11.17
   2-Oxoglutarate + O2 + Taurine => Aminoacetaldehyde + Carbon dioxide + proton + Sulfite + Succinate  (cytosol)
   Genes: A1SW_RS19225

13. FMN-dependent monooxygenase taurine
   Reduced FMN + O2 + Taurine => Aminoacetaldehyde + FMN + Water + proton + Sulfite  (cytosol)
   Genes: A1SW_RS16440 or WP_000055976.1

14. AMP,sulfite:thioredoxin-disulfide oxidoreductase(adenosine-5-phosphosulfate-forming), EC 1.8.4.10
   Water + Phosphoadenosine phosphosulfate + Reduced thioredoxin => AMP + 2 proton + hydrogenphosphate + Sulfite + Oxidized thioredoxin  (cytosol)
   Genes: unknown gene and A1SW_RS06185

15. Thioredoxin reductase (EC 1.8.1.9)
   proton + Nicotinamide adenine dinucleotide phosphate - reduced + Oxidized thioredoxin <=> Nicotinamide adenine dinucleotide phosphate + Reduced thioredoxin  (cytosol)
   Genes: A1SW_RS16655